Pathway: Sulfur relay system - Xanthomonas oryzae pv. oryzae PXO99A
KEGG pathway xop04122
Organism: Xanthomonas oryzae pv. oryzae PXO99A (Prokaryotes > Bacteria > other Gammaproteobacteria > Xanthomonas)
Projected from a reference pathway through KEGG orthologs, so not all of it need apply to this organism.
Class: Genetic Information Processing > Folding, sorting and degradation

Ubiquitin and ubiquitin-like proteins (Ubls) are signalling messengers that control many cellular functions, such as cell proliferation, apoptosis, and DNA repair. It is suggested that Ub-protein modification evolved from prokaryotic sulfurtransfer systems. Molybdenum cofactor (Moco) and thiamin are sulfur-containing cofactors whose biosynthesis includes a key sulfur transfer step that uses unique sulfur carrier proteins, MoaD and ThiS. Ubiquitin, MoaD, and ThiS are all structurally related proteins whose C-termini are activated through adenylation by homologous E1-like enzymes. s2T biosynthesis may share similar chemistry with Moco and thiamin synthesis. In Saccharomyces cerevisiae, Urm1 and Uba4 function as part of a ubl protein conjugation system, though they have sequence homology to bacterial sulfur-transfer enzymes and the ability to function in sulfur transfer.

[Interactions and regulation (reference wiring, genes placed by orthology)]
- moaD activates moaE.

[Genes]
- PXO_00777: 3-mercaptopyruvate sulfurtransferase [K01011; EC 2.8.1.1, 2.8.1.2]
- trmU (PXO_01026): tRNA (5-methylaminomethyl-2-thiouridylate)-methyltransferase [K00566; EC 2.8.1.13]
- trmU (PXO_06140): tRNA (5-methylaminomethyl-2-thiouridylate)-methyltransferase [K00566; EC 2.8.1.13]
- moaE (PXO_02445): molybdopterin converting factor, subunit 2 [K03635; EC 2.8.1.12]
- moaA (PXO_02449): molybdenum cofactor biosynthesis protein [K03639; EC 4.1.99.22]
- moaD (PXO_02446): molybdopterin converting factor, subunit 1 [K03636]
- moaC (PXO_02447): molybdenum cofactor biosynthesis protein [K03637; EC 4.6.1.17]
